One subsystem of OCT_reduced_model_CF_WT_P2_Bio141 (LewisLabUCSD/iCHO3K), a genome-scale metabolic model of an organism or community that the file does not name: 17 reactions and 9 genes.

1. N-((R)-Pantothenoyl)-L-cysteine carboxy-lyase Pantothenate and CoA biosynthesis EC:4.1.1.30
   H+ + n-[(r)-pantothenoyl]-l-cysteinate ⇌ co2 + pantetheine  (cytosol)

2. ATP:pantetheine 4'-phosphotransferase
   atp c10h12n5o13p3 + pantetheine → H+ + adp c10h12n5o10p2 + pantetheine 4'-phosphate  (cytosol)
   Genes: Pank3 or Pank2 or Pank1 or Pank4

3. phosphatase (pan4p), EC 3.1.3.-
   h2o + pantetheine 4'-phosphate → phosphate + pantetheine  (cytosol)

4. Hydrolase Class ( RXN R02973), EC 3.5.1.92
   h2o + pantetheine → (r)-pantothenate + cysteamine  (cytosol)
   Genes: Vnn1

5. pantothenate kinase, EC 2.7.1.33
   atp c10h12n5o13p3 + (r)-pantothenate → H+ + adp c10h12n5o10p2 + d-4'-phosphopantothenate  (cytosol)
   Genes: Pank3 or Pank2 or Pank1 or Pank4

6. (R)-4-Phosphopantothenate:L-cysteine ligase EC:6.3.2.5
   l-cysteine + ctp c9h12n3o14p3 + d-4'-phosphopantothenate → H+ + diphosphate + cmp c9h12n3o8p + n-((r)-4-phosphopantothenoyl)-l-cysteine  (cytosol)
   Genes: Ppcs

7. phosphopantothenoylcysteine decarboxylase, EC 4.1.1.36
   H+ + n-((r)-4-phosphopantothenoyl)-l-cysteine → co2 + pantetheine 4'-phosphate  (cytosol)
   Genes: Ppcdc

8. Phosphopantetheine adenylyltransferase (EC 2.7.7.3)
   atp c10h12n5o13p3 + H+ + pantetheine 4'-phosphate → diphosphate + dephospho-coa  (cytosol)
   Genes: Coasy

9. dephospho-CoA kinase, EC 2.7.1.24
   atp c10h12n5o13p3 + dephospho-coa → H+ + CoA + adp c10h12n5o10p2  (cytosol)
   Genes: Coasy

10. ATP:pantothenate 4-phosphotransferase, EC 2.7.1.33
   atp c10h12n5o13p3 + n-[(r)-pantothenoyl]-l-cysteinate → H+ + adp c10h12n5o10p2 + n-((r)-4-phosphopantothenoyl)-l-cysteine  (cytosol)
   Genes: Pank3 or Pank2 or Pank1 or Pank4

11. ATP:pantothenate 4-phosphotransferase, EC 2.7.1.33
   atp c10h12n5o13p3 + n-[(r)-pantothenoyl]-l-cysteinate → H+ + adp c10h12n5o10p2 + n-((r)-4-phosphopantothenoyl)-l-cysteine  (mitochondrion)
   Genes: Pank3 or Pank2 or Pank1 or Pank4

12. N-[(R)-4-Phosphopantothenoyl]-L-cysteine carboxy-lyase Pantothenate and CoA biosynthesis EC:4.1.1.36
   H+ + n-((r)-4-phosphopantothenoyl)-l-cysteine ⇌ co2 + pantetheine 4'-phosphate  (mitochondrion)
   Genes: Ppcdc

13. ATP:pantetheine-4-phosphate adenylyltransferase Pantothenate and CoA biosynthesis EC:2.7.7.3
   H+ + atp c10h12n5o13p3 + pantetheine 4'-phosphate → diphosphate + dephospho-coa  (mitochondrion)
   Genes: Coasy

14. ATP:dephospho-CoA 3-phosphotransferase Pantothenate and CoA biosynthesis EC:2.7.1.24
   atp c10h12n5o13p3 + dephospho-coa → CoA + H+ + adp c10h12n5o10p2  (mitochondrion)
   Genes: Coasy

15. ATP:pantothenate 4-phosphotransferase Pantothenate and CoA biosynthesis EC:2.7.1.33, EC 2.7.1.34
   atp c10h12n5o13p3 + pantetheine → H+ + adp c10h12n5o10p2 + pantetheine 4'-phosphate  (mitochondrion)
   Genes: Pank3 or Pank2 or Pank1 or Pank4

16. phosphopantetheinyl transferase, EC 2.7.8.7
   CoA + apoprotein → adenosine 3',5'-bismonophosphate + acyl carrier protein  (cytosol)
   Genes: Aasdhppt

17. [Acyl-carrier-protein] 4-pantetheine-phosphohydrolase Pantothenate and CoA biosynthesis EC:3.1.4.14
   h2o + acyl carrier protein → apoprotein + pantetheine 4'-phosphate  (cytosol)

Subsystem: COA METABOLISM